One subsystem of model_3HP (SysBioChalmers/workshops), a genome-scale metabolic model of Saccharomyces cerevisiae S288C: 16 reactions and 1 gene.

1. PI 4,5-P2 phospholipase C (1-16:0, 2-16:1), cytoplasm, EC 3.1.4.11
   H2O + 1-phosphatidyl-1D-myo-inositol 4,5-bisphosphate (1-16:0, 2-16:1) → H+ + diglyceride (1-16:0, 2-16:1) + 1D-myo-inositol 1,4,5-trisphosphate  (cytoplasm)
   Genes: PLC1

2. PI 4,5-P2 phospholipase C (1-16:1, 2-16:1), cytoplasm, EC 3.1.4.11
   H2O + 1-phosphatidyl-1D-myo-inositol 4,5-bisphosphate (1-16:1, 2-16:1) → H+ + 1D-myo-inositol 1,4,5-trisphosphate + diglyceride (1-16:1, 2-16:1)  (cytoplasm)
   Genes: PLC1

3. PI 4,5-P2 phospholipase C (1-18:0, 2-16:1), cytoplasm, EC 3.1.4.11
   H2O + 1-phosphatidyl-1D-myo-inositol 4,5-bisphosphate (1-18:0, 2-16:1) → H+ + 1D-myo-inositol 1,4,5-trisphosphate + diglyceride (1-18:0, 2-16:1)  (cytoplasm)
   Genes: PLC1

4. PI 4,5-P2 phospholipase C (1-18:1, 2-16:1), cytoplasm, EC 3.1.4.11
   H2O + 1-phosphatidyl-1D-myo-inositol 4,5-bisphosphate (1-18:1, 2-16:1) → H+ + 1D-myo-inositol 1,4,5-trisphosphate + diglyceride (1-18:1, 2-16:1)  (cytoplasm)
   Genes: PLC1

5. PI 4,5-P2 phospholipase C (1-16:0, 2-18:1), cytoplasm, EC 3.1.4.11
   H2O + 1-phosphatidyl-1D-myo-inositol 4,5-bisphosphate (1-16:0, 2-18:1) → H+ + 1D-myo-inositol 1,4,5-trisphosphate + diglyceride (1-16:0, 2-18:1)  (cytoplasm)
   Genes: PLC1

6. PI 4,5-P2 phospholipase C (1-16:1, 2-18:1), cytoplasm, EC 3.1.4.11
   H2O + 1-phosphatidyl-1D-myo-inositol 4,5-bisphosphate (1-16:1, 2-18:1) → H+ + 1D-myo-inositol 1,4,5-trisphosphate + diglyceride (1-16:1, 2-18:1)  (cytoplasm)
   Genes: PLC1

7. PI 4,5-P2 phospholipase C (1-18:0, 2-18:1), cytoplasm, EC 3.1.4.11
   H2O + 1-phosphatidyl-1D-myo-inositol 4,5-bisphosphate (1-18:0, 2-18:1) → H+ + 1D-myo-inositol 1,4,5-trisphosphate + diglyceride (1-18:0, 2-18:1)  (cytoplasm)
   Genes: PLC1

8. PI 4,5-P2 phospholipase C (1-18:1, 2-18:1), cytoplasm, EC 3.1.4.11
   H2O + 1-phosphatidyl-1D-myo-inositol 4,5-bisphosphate (1-18:1, 2-18:1) → H+ + 1D-myo-inositol 1,4,5-trisphosphate + diglyceride (1-18:1, 2-18:1)  (cytoplasm)
   Genes: PLC1

9. PI 4,5-P2 phospholipase C (1-16:0, 2-16:1), nucleus, EC 3.1.4.11
   H2O + 1-phosphatidyl-1D-myo-inositol 4,5-bisphosphate (1-16:0, 2-16:1) → 1D-myo-inositol 1,4,5-trisphosphate + H+ + diglyceride (1-16:0, 2-16:1)  (nucleus)
   Genes: PLC1

10. PI 4,5-P2 phospholipase C (1-16:1, 2-16:1), nucleus, EC 3.1.4.11
   H2O + 1-phosphatidyl-1D-myo-inositol 4,5-bisphosphate (1-16:1, 2-16:1) → 1D-myo-inositol 1,4,5-trisphosphate + H+ + diglyceride (1-16:1, 2-16:1)  (nucleus)
   Genes: PLC1

11. PI 4,5-P2 phospholipase C (1-18:0, 2-16:1), nucleus, EC 3.1.4.11
   H2O + 1-phosphatidyl-1D-myo-inositol 4,5-bisphosphate (1-18:0, 2-16:1) → 1D-myo-inositol 1,4,5-trisphosphate + H+ + diglyceride (1-18:0, 2-16:1)  (nucleus)
   Genes: PLC1

12. PI 4,5-P2 phospholipase C (1-18:1, 2-16:1), nucleus, EC 3.1.4.11
   H2O + 1-phosphatidyl-1D-myo-inositol 4,5-bisphosphate (1-18:1, 2-16:1) → 1D-myo-inositol 1,4,5-trisphosphate + H+ + diglyceride (1-18:1, 2-16:1)  (nucleus)
   Genes: PLC1

13. PI 4,5-P2 phospholipase C (1-16:0, 2-18:1), nucleus, EC 3.1.4.11
   H2O + 1-phosphatidyl-1D-myo-inositol 4,5-bisphosphate (1-16:0, 2-18:1) → 1D-myo-inositol 1,4,5-trisphosphate + H+ + diglyceride (1-16:0, 2-18:1)  (nucleus)
   Genes: PLC1

14. PI 4,5-P2 phospholipase C (1-16:1, 2-18:1), nucleus, EC 3.1.4.11
   H2O + 1-phosphatidyl-1D-myo-inositol 4,5-bisphosphate (1-16:1, 2-18:1) → 1D-myo-inositol 1,4,5-trisphosphate + H+ + diglyceride (1-16:1, 2-18:1)  (nucleus)
   Genes: PLC1

15. PI 4,5-P2 phospholipase C (1-18:0, 2-18:1), nucleus, EC 3.1.4.11
   H2O + 1-phosphatidyl-1D-myo-inositol 4,5-bisphosphate (1-18:0, 2-18:1) → 1D-myo-inositol 1,4,5-trisphosphate + H+ + diglyceride (1-18:0, 2-18:1)  (nucleus)
   Genes: PLC1

16. PI 4,5-P2 phospholipase C (1-18:1, 2-18:1), nucleus, EC 3.1.4.11
   H2O + 1-phosphatidyl-1D-myo-inositol 4,5-bisphosphate (1-18:1, 2-18:1) → 1D-myo-inositol 1,4,5-trisphosphate + H+ + diglyceride (1-18:1, 2-18:1)  (nucleus)
   Genes: PLC1

Subsystem: AGE-RAGE signaling pathway in diabetic complications